Cardiolipin Biosynthesis CL(a-13:0/17:0/18:2(9Z,11Z)/i-24:0) (SMP0664762)

Organism: Rattus norvegicus
Category: Metabolite Pathway / Metabolic
Propagated by homology from SMP0224252

Summary:
Cardiolipin (CL) is an important component of the inner mitochondrial membrane where it constitutes about 20% of the total lipid composition. It is essential for the optimal function of numerous enzymes that are involved in mitochondrial energy metabolism (Wikipedia). Cardiolipin biosynthesis occurs mainly in the mitochondria, but there also exists an alternative synthesis route for CDP-diacylglycerol that takes place in the endoplasmic reticulum. This second route may supplement this pathway. All membrane-localized enzymes are coloured dark green in the image. First, dihydroxyacetone phosphate (or glycerone phosphate) from glycolysis is used by the cytosolic enzyme glycerol-3-phosphate dehydrogenase [NAD(+)] to synthesize sn-glycerol 3-phosphate. Second, the mitochondrial outer membrane enzyme glycerol-3-phosphate acyltransferase esterifies an acyl-group to the sn-1 position of sn-glycerol 3-phosphate to form 1-acyl-sn-glycerol 3-phosphate (lysophosphatidic acid or LPA). Third, the enzyme 1-acyl-sn-glycerol-3-phosphate acyltransferase converts LPA into phosphatidic acid (PA or 1,2-diacyl-sn-glycerol 3-phosphate) by esterifying an acyl-group to the sn-2 position of the glycerol backbone. PA is then transferred to the inner mitochondrial membrane to continue cardiolipin synthesis. Fourth, magnesium-dependent phosphatidate cytidylyltransferase catalyzes the conversion of PA into CDP-diacylglycerol. Fifth, CDP-diacylglycerol--glycerol-3-phosphate 3-phosphatidyltransferase synthesizes phosphatidylglycerophosphate (PGP). Sixth, phosphatidylglycerophosphatase and protein-tyrosine phosphatase dephosphorylates PGP to form phosphatidylglycerol (PG). Last, cardiolipin synthase catalyzes the synthesis of cardiolipin by transferring a phosphatidyl group from a second CDP-diacylglycerol to PG. It requires a divalent metal cation cofactor.

References:
PMID 15057822, PMID 22673903, PMID 15489334, PMID 15632090